modelPP_Inulinase (edkerk/pcSecYeastSpecies): Reactions with no subsystem (part 44 of 128)
Organism: Komagataella phaffii GS115
18092 reactions and 849 genes.

7654. PAS chr4 0780 sec Ubc6p Ubc7p Hrd1p Hrd3p Der1p complex (PAS_chr4_0780_ERADM_sec_Ubc6p_Ubc7p_Hrd1p_Hrd3p_Der1p_complex)
   PAS_chr4_0780_misf_G4 → PAS_chr4_0780_misf_G5  (endoplasmic reticulum)

7655. PAS_chr4_0780_ERADM2_sec_Ubc6p_Ubc7p_Doa10p_complex
   PAS_chr4_0780_misf_G4 → PAS_chr4_0780_misf_G5  (endoplasmic reticulum)

7656. PAS_chr4_0780_cycle_accumulation
   PAS_chr4_0780_misf → PAS_chr4_0780_misf2  (endoplasmic reticulum)

7657. PAS chr4 0780 cycle accumulation sec acc kar2p complex (PAS_chr4_0780_cycle_accumulation_sec_acc_Kar2p_complex)
   70 ATP + 70 H2O + PAS_chr4_0780_misf2 → 70 ADP + 70 Phosphate + 70 H+ + PAS_chr4_0780_misfolding_acc  (endoplasmic reticulum)

7658. PAS chr4 0780 ERAD sec Dsk2p Rad23p Uba1p complex (PAS_chr4_0780_ERAD7C_sec_Dsk2p_Rad23p_Uba1p_complex)
   PAS_chr4_0780_misf_G6 → PAS_chr4_0780_misfolding  (cytoplasm)

7659. PAS_chr4_0780_degradation_misfolding_c
   PAS_chr4_0780_misfolding → PAS_chr4_0780_subunit  (cytoplasm)

7660. r_PAS_chr4_0780_subunit_degradation
   360 H2O + 360 ATP + PAS_chr4_0780_subunit → 360 H+ + 360 Phosphate + 6 L-Glutamine + 11 L-Glutamate + 360 ADP + 6 L-Methionine + 23 L-Serine + 16 L-Alanine + 13 L-Aspartate + 10 Glycine + 17 L-Asparagine + 12 L-Arginine + 7 L-Tryptophan + 18 L-Phenylalanine + 21 L-Lysine + 17 L-Tyrosine + 14 L-Threonine + 30 L-Leucine + 7 L-Histidine + 20 L-Valine + 13 L-Proline + 17 L-Isoleucine  (cytoplasm)

7661. PAS_chr4_0780_COPII_TransM_ERGL1B_sec_Sec12p_Sar1p_Sec23p_Sec24p_Bet1p_Bos1p_complex Pre budding complex forming for soluble proteins (PAS_chr4_0780_COPII_TransM_ERGL1B_sec_Sec12p_Sar1p_Sec23p_Sec24p_Bet1p_Bos1p_complex)
   H2O + GTP + PAS_chr4_0780 → Phosphate + H+ + GDP + PAS_chr4_0780_COP_coated  (endoplasmic reticulum)

7662. PAS_chr4_0780_COPII_TransM_ERGL1B_sec_Sec12p_Sar1p_Shl23p_Lst1p_Bet1p_Bos1p_complex Pre budding complex forming for soluble proteins (PAS_chr4_0780_COPII_TransM_ERGL1B_sec_Sec12p_Sar1p_Shl23p_Lst1p_Bet1p_Bos1p_complex)
   H2O + GTP + PAS_chr4_0780 → Phosphate + H+ + GDP + PAS_chr4_0780_COP_coated  (endoplasmic reticulum)

7663. PAS_chr4_0780 Mature (PAS_chr4_0780_Mature)
   PAS_chr4_0780 → PAS_chr4_0780_mature  (Golgi)

7664. PAS_chr4_0784_degradation_misfolding_c
   PAS_chr4_0784_misfolding → PAS_chr4_0784_subunit  (cytoplasm)

7665. r_PAS_chr4_0784_subunit_degradation
   423 H2O + 423 ATP + PAS_chr4_0784_subunit → 423 H+ + 423 Phosphate + 11 L-Glutamine + 14 L-Glutamate + 423 ADP + 6 L-Methionine + 25 L-Serine + 30 L-Alanine + 7 L-Aspartate + 38 Glycine + 11 L-Asparagine + 8 L-Arginine + 5 L-Tryptophan + 31 L-Phenylalanine + 11 L-Lysine + 17 L-Tyrosine + 21 L-Threonine + 3 L-Cysteine + 23 L-Leucine + 6 L-Histidine + 23 L-Valine + 17 L-Proline + 20 L-Isoleucine  (cytoplasm)

7666. PAS chr4 0784 M8 GLNG Golgi N linked glycosylation I sec Och1p complex (PAS_chr4_0784_GLNG_Golgi_N_linked_glycosylation_I_sec_Och1p_complex)
   GDP-D-mannose + PAS_chr4_0784_M8 → GDP + PAS_chr4_0784_M8_GNG_G1  (Golgi)

7667. PAS chr4 0784 M8 GLNG Golgi N linked glycosylation II sec MPOLI complex (PAS_chr4_0784_GLNG_Golgi_N_linked_glycosylation_II_sec_MPOLI_complex)
   1.8 GDP-D-mannose + PAS_chr4_0784_M8_GNG_G1 → 1.8 GDP + PAS_chr4_0784_M8_GNG_G2  (Golgi)

7668. PAS chr4 0784 M8 GLNG Golgi N linked glycosylation III sec MPoLII complex (PAS_chr4_0784_GLNG_Golgi_N_linked_glycosylation_III_sec_MPoLII_complex)
   6 GDP-D-mannose + PAS_chr4_0784_M8_GNG_G2 → 6 GDP + PAS_chr4_0784_M8_GNG_G3  (Golgi)

7669. PAS chr4 0784 M8 GLNG Golgi N linked glycosylation II sec Mnn2pA complex (PAS_chr4_0784_GLNG_Golgi_N_linked_glycosylation_II_sec_Mnn2pA_complex)
   0.2 GDP-D-mannose + PAS_chr4_0784_M8_GNG_G3 → 0.2 GDP + PAS_chr4_0784_M8_GNG_G4  (Golgi)

7670. PAS_chr4_0784_M8_GNG_G4 Mature (PAS_chr4_0784_Mature)
   PAS_chr4_0784_M8_GNG_G4 → PAS_chr4_0784_M8_GNG_G4_mature  (Golgi)

7671. PAS chr4 0784 M8 GLNG Golgi N linked glycosylation II sec Mnn2pB complex (PAS_chr4_0784_GLNG_Golgi_N_linked_glycosylation_II_sec_Mnn2pB_complex)
   0.2 GDP-D-mannose + PAS_chr4_0784_M8_GNG_G3 → 0.2 GDP + PAS_chr4_0784_M8_GNG_G4  (Golgi)

7672. PAS chr4 0784 M8 GLNG Golgi N linked glycosylation II sec Mnn2pC complex (PAS_chr4_0784_GLNG_Golgi_N_linked_glycosylation_II_sec_Mnn2pC_complex)
   0.2 GDP-D-mannose + PAS_chr4_0784_M8_GNG_G3 → 0.2 GDP + PAS_chr4_0784_M8_GNG_G4  (Golgi)

7673. PAS_chr4_0788 folding into m (PAS_chr4_0788_folding_m)
   PAS_chr4_0788_peptide → PAS_chr4_0788_folding  (mitochondrion)

7674. PAS_chr4_0788 Misfolding (PAS_chr4_0788_misfold_m)
   PAS_chr4_0788_folding → PAS_chr4_0788_misfolding  (mitochondrion)

7675. PAS_chr4_0788 Misfolding (PAS_chr4_0788_degradation_misfolding_m)
   PAS_chr4_0788_misfolding → PAS_chr4_0788_subunit  (mitochondrion)

7676. PAS_chr4_0795 folding into m (PAS_chr4_0795_folding_m)
   PAS_chr4_0795_peptide → PAS_chr4_0795_folding  (mitochondrion)

7677. PAS_chr4_0795 Misfolding (PAS_chr4_0795_misfold_m)
   PAS_chr4_0795_folding → PAS_chr4_0795_misfolding  (mitochondrion)

7678. PAS_chr4_0795 Misfolding (PAS_chr4_0795_degradation_misfolding_m)
   PAS_chr4_0795_misfolding → PAS_chr4_0795_subunit  (mitochondrion)

7679. PAS_chr4_0806_degradation_misfolding_c
   PAS_chr4_0806_misfolding → PAS_chr4_0806_subunit  (cytoplasm)

7680. r_PAS_chr4_0806_subunit_degradation
   860 H2O + 860 ATP + PAS_chr4_0806_subunit → 860 H+ + 860 Phosphate + 24 L-Glutamine + 53 L-Glutamate + 860 ADP + 10 L-Methionine + 53 L-Serine + 30 L-Alanine + 40 L-Aspartate + 39 Glycine + 39 L-Asparagine + 25 L-Arginine + 7 L-Tryptophan + 40 L-Phenylalanine + 40 L-Lysine + 28 L-Tyrosine + 48 L-Threonine + 6 L-Cysteine + 57 L-Leucine + 19 L-Histidine + 41 L-Valine + 31 L-Proline + 33 L-Isoleucine  (cytoplasm)

7681. PAS chr4 0806 M8 GLNG Golgi N linked glycosylation I sec Och1p complex (PAS_chr4_0806_GLNG_Golgi_N_linked_glycosylation_I_sec_Och1p_complex)
   2 GDP-D-mannose + PAS_chr4_0806_M8 → 2 GDP + PAS_chr4_0806_M8_GNG_G1  (Golgi)

7682. PAS chr4 0806 M8 GLNG Golgi N linked glycosylation II sec MPOLI complex (PAS_chr4_0806_GLNG_Golgi_N_linked_glycosylation_II_sec_MPOLI_complex)
   3.6 GDP-D-mannose + PAS_chr4_0806_M8_GNG_G1 → 3.6 GDP + PAS_chr4_0806_M8_GNG_G2  (Golgi)

7683. PAS chr4 0806 M8 GLNG Golgi N linked glycosylation III sec MPoLII complex (PAS_chr4_0806_GLNG_Golgi_N_linked_glycosylation_III_sec_MPoLII_complex)
   12 GDP-D-mannose + PAS_chr4_0806_M8_GNG_G2 → 12 GDP + PAS_chr4_0806_M8_GNG_G3  (Golgi)

7684. PAS chr4 0806 M8 GLNG Golgi N linked glycosylation II sec Mnn2pA complex (PAS_chr4_0806_GLNG_Golgi_N_linked_glycosylation_II_sec_Mnn2pA_complex)
   0.4 GDP-D-mannose + PAS_chr4_0806_M8_GNG_G3 → 0.4 GDP + PAS_chr4_0806_M8_GNG_G4  (Golgi)

7685. PAS_chr4_0806_M8_GNG_G4 Mature (PAS_chr4_0806_Mature)
   PAS_chr4_0806_M8_GNG_G4 → PAS_chr4_0806_M8_GNG_G4_mature  (Golgi)

7686. PAS chr4 0806 M8 GLNG Golgi N linked glycosylation II sec Mnn2pB complex (PAS_chr4_0806_GLNG_Golgi_N_linked_glycosylation_II_sec_Mnn2pB_complex)
   0.4 GDP-D-mannose + PAS_chr4_0806_M8_GNG_G3 → 0.4 GDP + PAS_chr4_0806_M8_GNG_G4  (Golgi)

7687. PAS chr4 0806 M8 GLNG Golgi N linked glycosylation II sec Mnn2pC complex (PAS_chr4_0806_GLNG_Golgi_N_linked_glycosylation_II_sec_Mnn2pC_complex)
   0.4 GDP-D-mannose + PAS_chr4_0806_M8_GNG_G3 → 0.4 GDP + PAS_chr4_0806_M8_GNG_G4  (Golgi)

7688. PAS_chr4_0819 folding into m (PAS_chr4_0819_folding_m)
   PAS_chr4_0819_peptide → PAS_chr4_0819_folding  (mitochondrion)

7689. PAS_chr4_0819 Misfolding (PAS_chr4_0819_misfold_m)
   PAS_chr4_0819_folding → PAS_chr4_0819_misfolding  (mitochondrion)

7690. PAS_chr4_0819 Misfolding (PAS_chr4_0819_degradation_misfolding_m)
   PAS_chr4_0819_misfolding → PAS_chr4_0819_subunit  (mitochondrion)

7691. PAS_chr4_0821 folding into p (PAS_chr4_0821_folding_p)
   PAS_chr4_0821_peptide → PAS_chr4_0821_folding  (peroxisome)

7692. PAS_chr4_0821 Misfolding (PAS_chr4_0821_misfold_p)
   PAS_chr4_0821_folding → PAS_chr4_0821_misfolding  (peroxisome)

7693. PAS_chr4_0821 Misfolding (PAS_chr4_0821_degradation_misfolding_p)
   PAS_chr4_0821_misfolding → PAS_chr4_0821_subunit  (peroxisome)

7694. PAS_chr4_0830_degradation_misfolding_c
   PAS_chr4_0830_misfolding → PAS_chr4_0830_subunit  (cytoplasm)

7695. r_PAS_chr4_0830_subunit_degradation
   574 H2O + 574 ATP + PAS_chr4_0830_subunit → 574 H+ + 574 Phosphate + 11 L-Glutamine + 27 L-Glutamate + 574 ADP + 13 L-Methionine + 31 L-Serine + 28 L-Alanine + 32 L-Aspartate + 27 Glycine + 23 L-Asparagine + 22 L-Arginine + 3 L-Tryptophan + 24 L-Phenylalanine + 27 L-Lysine + 16 L-Tyrosine + 19 L-Threonine + 4 L-Cysteine + 49 L-Leucine + 18 L-Histidine + 24 L-Valine + 17 L-Proline + 28 L-Isoleucine  (cytoplasm)

7696. PAS chr4 0830 OG M1 M8 GLNG Golgi N linked glycosylation I sec Och1p complex (PAS_chr4_0830_GLNG_Golgi_N_linked_glycosylation_I_sec_Och1p_complex)
   GDP-D-mannose + PAS_chr4_0830_OG_M1_M8 → GDP + PAS_chr4_0830_OG_M1_M8_GNG_G1  (Golgi)

7697. PAS chr4 0830 OG M1 M8 GLNG Golgi N linked glycosylation II sec MPOLI complex (PAS_chr4_0830_GLNG_Golgi_N_linked_glycosylation_II_sec_MPOLI_complex)
   1.8 GDP-D-mannose + PAS_chr4_0830_OG_M1_M8_GNG_G1 → 1.8 GDP + PAS_chr4_0830_OG_M1_M8_GNG_G2  (Golgi)

7698. PAS chr4 0830 OG M1 M8 GLNG Golgi N linked glycosylation III sec MPoLII complex (PAS_chr4_0830_GLNG_Golgi_N_linked_glycosylation_III_sec_MPoLII_complex)
   6 GDP-D-mannose + PAS_chr4_0830_OG_M1_M8_GNG_G2 → 6 GDP + PAS_chr4_0830_OG_M1_M8_GNG_G3  (Golgi)

7699. PAS chr4 0830 OG M1 M8 GLNG Golgi N linked glycosylation II sec Mnn2pA complex (PAS_chr4_0830_GLNG_Golgi_N_linked_glycosylation_II_sec_Mnn2pA_complex)
   0.2 GDP-D-mannose + PAS_chr4_0830_OG_M1_M8_GNG_G3 → 0.2 GDP + PAS_chr4_0830_OG_M1_M8_GNG_G4  (Golgi)

7700. PAS chr4 0830 OG M1 M8 GNG G4 GLOG Golgi O linked manosylation I sec KTR complex (PAS_chr4_0830_GLOG_Golgi_O_linked_manosylation_I_sec_KTR_complex)
   2 GDP-D-mannose + PAS_chr4_0830_OG_M1_M8_GNG_G4 → 2 GDP + PAS_chr4_0830_OG_M1_M8_GNG_G4_GOG_G1  (Golgi)

7701. PAS_chr4_0830_OG_M1_M8_GNG_G4_GOG_G1 Mature (PAS_chr4_0830_Mature)
   PAS_chr4_0830_OG_M1_M8_GNG_G4_GOG_G1 → PAS_chr4_0830_OG_M1_M8_GNG_G4_GOG_G1_mature  (Golgi)

7702. PAS chr4 0830 OG M1 M8 GLNG Golgi N linked glycosylation II sec Mnn2pB complex (PAS_chr4_0830_GLNG_Golgi_N_linked_glycosylation_II_sec_Mnn2pB_complex)
   0.2 GDP-D-mannose + PAS_chr4_0830_OG_M1_M8_GNG_G3 → 0.2 GDP + PAS_chr4_0830_OG_M1_M8_GNG_G4  (Golgi)

7703. PAS chr4 0830 OG M1 M8 GLNG Golgi N linked glycosylation II sec Mnn2pC complex (PAS_chr4_0830_GLNG_Golgi_N_linked_glycosylation_II_sec_Mnn2pC_complex)
   0.2 GDP-D-mannose + PAS_chr4_0830_OG_M1_M8_GNG_G3 → 0.2 GDP + PAS_chr4_0830_OG_M1_M8_GNG_G4  (Golgi)

7704. PAS chr4 0836 ERAD misfold sec Kar2p complex (PAS_chr4_0836_misfold_ERAD_sec_Kar2p_complex)
   16 ATP + 16 H2O + PAS_chr4_0836 → 16 ADP + 16 Phosphate + 16 H+ + PAS_chr4_0836_misf  (endoplasmic reticulum)

7705. PAS_chr4_0836_ERAD2B
   PAS_chr4_0836_misf → PAS_chr4_0836_misf_G1  (endoplasmic reticulum)

7706. PAS_chr4_0836_ER no real function3 (PAS_chr4_0836_ERAD3B)
   PAS_chr4_0836_misf_G1 → PAS_chr4_0836_misf_G2  (endoplasmic reticulum)

7707. PAS_chr4_0836_ER no real function4 (PAS_chr4_0836_ERAD4B)
   PAS_chr4_0836_misf_G2 → PAS_chr4_0836_misf_G3  (endoplasmic reticulum)

7708. PAS chr4 0836 GPImisfoldII (PAS_chr4_0836_ERAD5B)
   PAS_chr4_0836_misf_G3 → PAS_chr4_0836_misf_G4  (endoplasmic reticulum)

7709. PAS_chr4_0836_Survaliancecplx formation of misfoled protein_Yos9p_Hrd3p_Hrd1p_Usa1p_Der1p (PAS_chr4_0836_ERADL_sec_Ubc6p_Ubc7p_Yos9p_Hrd1p_Hrd3p_Der1p_Usa1p_complex)
   PAS_chr4_0836_misf_G4 → PAS_chr4_0836_misf_G5  (endoplasmic reticulum)

7710. PAS_chr4_0836_cycle_accumulation
   PAS_chr4_0836_misf → PAS_chr4_0836_misf2  (endoplasmic reticulum)

7711. PAS chr4 0836 cycle accumulation sec acc kar2p complex (PAS_chr4_0836_cycle_accumulation_sec_acc_Kar2p_complex)
   160 ATP + 160 H2O + PAS_chr4_0836_misf2 → 160 ADP + 160 Phosphate + 160 H+ + PAS_chr4_0836_misfolding_acc  (endoplasmic reticulum)

7712. PAS chr4 0836 ERAD sec Dsk2p Rad23p Uba1p complex (PAS_chr4_0836_ERAD7C_sec_Dsk2p_Rad23p_Uba1p_complex)
   PAS_chr4_0836_misf_G6 → PAS_chr4_0836_misfolding  (cytoplasm)

7713. PAS_chr4_0836_degradation_misfolding_c
   PAS_chr4_0836_misfolding → PAS_chr4_0836_subunit  (cytoplasm)

7714. r_PAS_chr4_0836_subunit_degradation
   811 H2O + 811 ATP + PAS_chr4_0836_subunit → 811 H+ + 811 Phosphate + 11 L-Glutamine + 34 L-Glutamate + 811 ADP + 18 L-Methionine + 54 L-Serine + 43 L-Alanine + 32 L-Aspartate + 50 Glycine + 17 L-Asparagine + 23 L-Arginine + 12 L-Tryptophan + 44 L-Phenylalanine + 25 L-Lysine + 16 L-Tyrosine + 38 L-Threonine + 5 L-Cysteine + 78 L-Leucine + 6 L-Histidine + 46 L-Valine + 37 L-Proline + 36 L-Isoleucine  (cytoplasm)

7715. PAS_chr4_0836_COPII_TransM_ERGL1B_sec_Sec12p_Sar1p_Sec23p_Sec24p_Bet1p_Bos1p_complex Pre budding complex forming for soluble proteins (PAS_chr4_0836_COPII_TransM_ERGL1B_sec_Sec12p_Sar1p_Sec23p_Sec24p_Bet1p_Bos1p_complex)
   H2O + GTP + PAS_chr4_0836 → Phosphate + H+ + GDP + PAS_chr4_0836_COP_coated  (endoplasmic reticulum)

7716. PAS_chr4_0836_COPII_TransM_ERGL1B_sec_Sec12p_Sar1p_Shl23p_Lst1p_Bet1p_Bos1p_complex Pre budding complex forming for soluble proteins (PAS_chr4_0836_COPII_TransM_ERGL1B_sec_Sec12p_Sar1p_Shl23p_Lst1p_Bet1p_Bos1p_complex)
   H2O + GTP + PAS_chr4_0836 → Phosphate + H+ + GDP + PAS_chr4_0836_COP_coated  (endoplasmic reticulum)

7717. PAS_chr4_0836 Mature (PAS_chr4_0836_Mature)
   PAS_chr4_0836 → PAS_chr4_0836_mature  (Golgi)

7718. PAS chr4 0840 ERAD misfold sec Kar2p complex (PAS_chr4_0840_misfold_ERAD_sec_Kar2p_complex)
   3 ATP + 3 H2O + PAS_chr4_0840 → 3 ADP + 3 Phosphate + 3 H+ + PAS_chr4_0840_misf  (endoplasmic reticulum)

7719. PAS_chr4_0840_ERAD2B
   PAS_chr4_0840_misf → PAS_chr4_0840_misf_G1  (endoplasmic reticulum)

7720. PAS_chr4_0840_ER no real function3 (PAS_chr4_0840_ERAD3B)
   PAS_chr4_0840_misf_G1 → PAS_chr4_0840_misf_G2  (endoplasmic reticulum)

7721. PAS_chr4_0840_ER no real function4 (PAS_chr4_0840_ERAD4B)
   PAS_chr4_0840_misf_G2 → PAS_chr4_0840_misf_G3  (endoplasmic reticulum)

7722. PAS chr4 0840 GPImisfoldII (PAS_chr4_0840_ERAD5B)
   PAS_chr4_0840_misf_G3 → PAS_chr4_0840_misf_G4  (endoplasmic reticulum)

7723. PAS_chr4_0840_Survaliancecplx formation of misfoled protein_Yos9p_Hrd3p_Hrd1p_Usa1p_Der1p (PAS_chr4_0840_ERADL_sec_Ubc6p_Ubc7p_Yos9p_Hrd1p_Hrd3p_Der1p_Usa1p_complex)
   PAS_chr4_0840_misf_G4 → PAS_chr4_0840_misf_G5  (endoplasmic reticulum)

7724. PAS_chr4_0840_cycle_accumulation
   PAS_chr4_0840_misf → PAS_chr4_0840_misf2  (endoplasmic reticulum)

7725. PAS chr4 0840 cycle accumulation sec acc kar2p complex (PAS_chr4_0840_cycle_accumulation_sec_acc_Kar2p_complex)
   30 ATP + 30 H2O + PAS_chr4_0840_misf2 → 30 ADP + 30 Phosphate + 30 H+ + PAS_chr4_0840_misfolding_acc  (endoplasmic reticulum)

7726. PAS chr4 0840 ERAD sec Dsk2p Rad23p Uba1p complex (PAS_chr4_0840_ERAD7C_sec_Dsk2p_Rad23p_Uba1p_complex)
   PAS_chr4_0840_misf_G6 → PAS_chr4_0840_misfolding  (cytoplasm)

7727. PAS_chr4_0840_degradation_misfolding_c
   PAS_chr4_0840_misfolding → PAS_chr4_0840_subunit  (cytoplasm)

7728. r_PAS_chr4_0840_subunit_degradation
   143 H2O + 143 ATP + PAS_chr4_0840_subunit → 143 H+ + 143 Phosphate + 5 L-Glutamine + 7 L-Glutamate + 143 ADP + 2 L-Methionine + 10 L-Serine + 7 L-Alanine + 5 L-Aspartate + 7 Glycine + 7 L-Asparagine + 3 L-Arginine + 5 L-Phenylalanine + 10 L-Lysine + 2 L-Tyrosine + 8 L-Threonine + 2 L-Cysteine + 14 L-Leucine + 2 L-Histidine + 9 L-Valine + 3 L-Proline + 3 L-Isoleucine  (cytoplasm)

7729. PAS_chr4_0840_s_COPII_normal_ERGL1A_sec_Sec12p_Sar1p_Sec23p_Sec24p_Erv29p_Bet1p_Bos1p_complex Pre budding complex forming for soluble proteins (PAS_chr4_0840_COPII_normal_ERGL1A_sec_Sec12p_Sar1p_Sec23p_Sec24p_Erv29p_Bet1p_Bos1p_complex)
   H2O + GTP + PAS_chr4_0840 → Phosphate + H+ + GDP + PAS_chr4_0840_COP_coated  (endoplasmic reticulum)

7730. PAS_chr4_0840_s_COPII_normal_ERGL1A_sec_Sec12p_Sar1p_Shl23p_Lst1p_Erv29p_Bet1p_Bos1p_complex Pre budding complex forming for soluble proteins (PAS_chr4_0840_COPII_normal_ERGL1A_sec_Sec12p_Sar1p_Shl23p_Lst1p_Erv29p_Bet1p_Bos1p_complex)
   H2O + GTP + PAS_chr4_0840 → Phosphate + H+ + GDP + PAS_chr4_0840_COP_coated  (endoplasmic reticulum)

7731. PAS_chr4_0840 Mature (PAS_chr4_0840_Mature)
   PAS_chr4_0840 → PAS_chr4_0840_mature  (Golgi)

7732. PAS_chr4_0840_mature_GLER3_final demand (PAS_chr4_0840_GLER3_Final_demand)
   PAS_chr4_0840_mature → PAS_chr4_0840_folding  (endoplasmic reticulum)

7733. PAS_chr4_0866 folding into vm (PAS_chr4_0866_folding_vm)
   PAS_chr4_0866_peptide → PAS_chr4_0866_folding  (vacuolar membrane)

7734. PAS_chr4_0866 Misfolding (PAS_chr4_0866_misfold_vm)
   PAS_chr4_0866_folding → PAS_chr4_0866_misfolding  (vacuolar membrane)

7735. PAS_chr4_0866 Misfolding (PAS_chr4_0866_degradation_misfolding_vm)
   PAS_chr4_0866_misfolding → PAS_chr4_0866_subunit  (vacuolar membrane)

7736. PAS chr4 0874 ERAD misfold sec Kar2p complex (PAS_chr4_0874_misfold_ERAD_sec_Kar2p_complex)
   5 ATP + 5 H2O + PAS_chr4_0874 → 5 ADP + 5 Phosphate + 5 H+ + PAS_chr4_0874_misf  (endoplasmic reticulum)

7737. PAS_chr4_0874_ERAD2B
   PAS_chr4_0874_misf → PAS_chr4_0874_misf_G1  (endoplasmic reticulum)

7738. PAS_chr4_0874_ER no real function3 (PAS_chr4_0874_ERAD3B)
   PAS_chr4_0874_misf_G1 → PAS_chr4_0874_misf_G2  (endoplasmic reticulum)

7739. PAS_chr4_0874_ER no real function4 (PAS_chr4_0874_ERAD4B)
   PAS_chr4_0874_misf_G2 → PAS_chr4_0874_misf_G3  (endoplasmic reticulum)

7740. PAS chr4 0874 GPImisfoldII (PAS_chr4_0874_ERAD5B)
   PAS_chr4_0874_misf_G3 → PAS_chr4_0874_misf_G4  (endoplasmic reticulum)

7741. PAS chr4 0874 sec Ubc6p Ubc7p Hrd1p Hrd3p Der1p complex (PAS_chr4_0874_ERADM_sec_Ubc6p_Ubc7p_Hrd1p_Hrd3p_Der1p_complex)
   PAS_chr4_0874_misf_G4 → PAS_chr4_0874_misf_G5  (endoplasmic reticulum)

7742. PAS_chr4_0874_ERADM2_sec_Ubc6p_Ubc7p_Doa10p_complex
   PAS_chr4_0874_misf_G4 → PAS_chr4_0874_misf_G5  (endoplasmic reticulum)

7743. PAS_chr4_0874_cycle_accumulation
   PAS_chr4_0874_misf → PAS_chr4_0874_misf2  (endoplasmic reticulum)

7744. PAS chr4 0874 cycle accumulation sec acc kar2p complex (PAS_chr4_0874_cycle_accumulation_sec_acc_Kar2p_complex)
   50 ATP + 50 H2O + PAS_chr4_0874_misf2 → 50 ADP + 50 Phosphate + 50 H+ + PAS_chr4_0874_misfolding_acc  (endoplasmic reticulum)

7745. PAS chr4 0874 ERAD sec Dsk2p Rad23p Uba1p complex (PAS_chr4_0874_ERAD7C_sec_Dsk2p_Rad23p_Uba1p_complex)
   PAS_chr4_0874_misf_G6 → PAS_chr4_0874_misfolding  (cytoplasm)

7746. PAS_chr4_0874_degradation_misfolding_c
   PAS_chr4_0874_misfolding → PAS_chr4_0874_subunit  (cytoplasm)

7747. r_PAS_chr4_0874_subunit_degradation
   208 H2O + 208 ATP + PAS_chr4_0874_subunit → 208 H+ + 208 Phosphate + 7 L-Glutamine + 6 L-Glutamate + 208 ADP + 3 L-Methionine + 15 L-Serine + 9 L-Alanine + 9 L-Aspartate + 9 Glycine + 8 L-Asparagine + 5 L-Arginine + 4 L-Tryptophan + 9 L-Phenylalanine + 12 L-Lysine + 7 L-Tyrosine + 11 L-Threonine + L-Cysteine + 13 L-Leucine + L-Histidine + 17 L-Valine + 6 L-Proline + 9 L-Isoleucine  (cytoplasm)

7748. PAS_chr4_0874_COPII_TransM_ERGL1B_sec_Sec12p_Sar1p_Sec23p_Sec24p_Bet1p_Bos1p_complex Pre budding complex forming for soluble proteins (PAS_chr4_0874_COPII_TransM_ERGL1B_sec_Sec12p_Sar1p_Sec23p_Sec24p_Bet1p_Bos1p_complex)
   H2O + GTP + PAS_chr4_0874 → Phosphate + H+ + GDP + PAS_chr4_0874_COP_coated  (endoplasmic reticulum)

7749. PAS_chr4_0874_COPII_TransM_ERGL1B_sec_Sec12p_Sar1p_Shl23p_Lst1p_Bet1p_Bos1p_complex Pre budding complex forming for soluble proteins (PAS_chr4_0874_COPII_TransM_ERGL1B_sec_Sec12p_Sar1p_Shl23p_Lst1p_Bet1p_Bos1p_complex)
   H2O + GTP + PAS_chr4_0874 → Phosphate + H+ + GDP + PAS_chr4_0874_COP_coated  (endoplasmic reticulum)

7750. PAS_chr4_0874 Mature (PAS_chr4_0874_Mature)
   PAS_chr4_0874 → PAS_chr4_0874_mature  (Golgi)

7751. PAS_chr4_0877_degradation_misfolding_c
   PAS_chr4_0877_misfolding → PAS_chr4_0877_subunit  (cytoplasm)

7752. r_PAS_chr4_0877_subunit_degradation
   369 H2O + 369 ATP + PAS_chr4_0877_subunit → 369 H+ + 369 Phosphate + 9 L-Glutamine + 8 L-Glutamate + 369 ADP + 10 L-Methionine + 23 L-Serine + 29 L-Alanine + 8 L-Aspartate + 23 Glycine + 11 L-Asparagine + 18 L-Arginine + 4 L-Tryptophan + 14 L-Phenylalanine + 13 L-Lysine + 7 L-Tyrosine + 22 L-Threonine + 3 L-Cysteine + 35 L-Leucine + 5 L-Histidine + 16 L-Valine + 12 L-Proline + 15 L-Isoleucine  (cytoplasm)

7753. PAS chr4 0877 M8 GLNG Golgi N linked glycosylation I sec Och1p complex (PAS_chr4_0877_GLNG_Golgi_N_linked_glycosylation_I_sec_Och1p_complex)
   GDP-D-mannose + PAS_chr4_0877_M8 → GDP + PAS_chr4_0877_M8_GNG_G1  (Golgi)

7754. PAS chr4 0877 M8 GLNG Golgi N linked glycosylation II sec MPOLI complex (PAS_chr4_0877_GLNG_Golgi_N_linked_glycosylation_II_sec_MPOLI_complex)
   1.8 GDP-D-mannose + PAS_chr4_0877_M8_GNG_G1 → 1.8 GDP + PAS_chr4_0877_M8_GNG_G2  (Golgi)

7755. PAS chr4 0877 M8 GLNG Golgi N linked glycosylation III sec MPoLII complex (PAS_chr4_0877_GLNG_Golgi_N_linked_glycosylation_III_sec_MPoLII_complex)
   6 GDP-D-mannose + PAS_chr4_0877_M8_GNG_G2 → 6 GDP + PAS_chr4_0877_M8_GNG_G3  (Golgi)

7756. PAS chr4 0877 M8 GLNG Golgi N linked glycosylation II sec Mnn2pA complex (PAS_chr4_0877_GLNG_Golgi_N_linked_glycosylation_II_sec_Mnn2pA_complex)
   0.2 GDP-D-mannose + PAS_chr4_0877_M8_GNG_G3 → 0.2 GDP + PAS_chr4_0877_M8_GNG_G4  (Golgi)

7757. PAS_chr4_0877_M8_GNG_G4 Mature (PAS_chr4_0877_Mature)
   PAS_chr4_0877_M8_GNG_G4 → PAS_chr4_0877_M8_GNG_G4_mature  (Golgi)

7758. PAS chr4 0877 M8 GLNG Golgi N linked glycosylation II sec Mnn2pB complex (PAS_chr4_0877_GLNG_Golgi_N_linked_glycosylation_II_sec_Mnn2pB_complex)
   0.2 GDP-D-mannose + PAS_chr4_0877_M8_GNG_G3 → 0.2 GDP + PAS_chr4_0877_M8_GNG_G4  (Golgi)

7759. PAS chr4 0877 M8 GLNG Golgi N linked glycosylation II sec Mnn2pC complex (PAS_chr4_0877_GLNG_Golgi_N_linked_glycosylation_II_sec_Mnn2pC_complex)
   0.2 GDP-D-mannose + PAS_chr4_0877_M8_GNG_G3 → 0.2 GDP + PAS_chr4_0877_M8_GNG_G4  (Golgi)

7760. PAS_chr4_0892 folding into m (PAS_chr4_0892_folding_m)
   PAS_chr4_0892_peptide → PAS_chr4_0892_folding  (mitochondrion)

7761. PAS_chr4_0892 Misfolding (PAS_chr4_0892_misfold_m)
   PAS_chr4_0892_folding → PAS_chr4_0892_misfolding  (mitochondrion)

7762. PAS_chr4_0892 Misfolding (PAS_chr4_0892_degradation_misfolding_m)
   PAS_chr4_0892_misfolding → PAS_chr4_0892_subunit  (mitochondrion)

7763. PAS_chr4_0906 folding into n (PAS_chr4_0906_folding_n)
   PAS_chr4_0906_peptide → PAS_chr4_0906_folding  (nucleus)

7764. PAS_chr4_0906 Misfolding (PAS_chr4_0906_misfold_n)
   PAS_chr4_0906_folding → PAS_chr4_0906_misfolding  (nucleus)

7765. PAS_chr4_0906 Misfolding (PAS_chr4_0906_degradation_misfolding_n)
   PAS_chr4_0906_misfolding → PAS_chr4_0906_subunit  (nucleus)

7766. PAS chr4 0953 GPI G6 ERAD sec Dsk2p Rad23p Uba1p complex (PAS_chr4_0953_ERAD7C_sec_Dsk2p_Rad23p_Uba1p_complex)
   PAS_chr4_0953_GPI_G6_misf_G6 → PAS_chr4_0953_misfolding  (cytoplasm)

7767. PAS_chr4_0953_degradation_misfolding_c
   PAS_chr4_0953_misfolding → PAS_chr4_0953_subunit  (cytoplasm)

7768. r_PAS_chr4_0953_subunit_degradation
   135 H2O + 135 ATP + PAS_chr4_0953_subunit → 135 H+ + 135 Phosphate + L-Glutamine + 10 L-Glutamate + 135 ADP + L-Methionine + 9 L-Serine + 12 L-Alanine + 8 L-Aspartate + 10 Glycine + 4 L-Asparagine + L-Arginine + L-Tryptophan + 3 L-Phenylalanine + 3 L-Lysine + 5 L-Tyrosine + 3 L-Threonine + 2 L-Cysteine + 10 L-Leucine + 3 L-Histidine + 10 L-Valine + 3 L-Proline + 6 L-Isoleucine  (cytoplasm)

7769. PAS_chr4_0953_GPI_G6 Mature (PAS_chr4_0953_Mature)
   PAS_chr4_0953_GPI_G6 → PAS_chr4_0953_GPI_G6_mature  (Golgi)

7770. PAS_chr4_0960 folding into m (PAS_chr4_0960_folding_m)
   PAS_chr4_0960_peptide → PAS_chr4_0960_folding  (mitochondrion)

7771. PAS_chr4_0960 Misfolding (PAS_chr4_0960_misfold_m)
   PAS_chr4_0960_folding → PAS_chr4_0960_misfolding  (mitochondrion)

7772. PAS_chr4_0960 Misfolding (PAS_chr4_0960_degradation_misfolding_m)
   PAS_chr4_0960_misfolding → PAS_chr4_0960_subunit  (mitochondrion)

7773. PAS_chr4_0994_degradation_misfolding_c
   PAS_chr4_0994_misfolding → PAS_chr4_0994_subunit  (cytoplasm)

7774. r_PAS_chr4_0994_subunit_degradation
   720 H2O + 720 ATP + PAS_chr4_0994_subunit → 720 H+ + 720 Phosphate + 19 L-Glutamine + 42 L-Glutamate + 720 ADP + 13 L-Methionine + 44 L-Serine + 29 L-Alanine + 33 L-Aspartate + 43 Glycine + 21 L-Asparagine + 28 L-Arginine + 6 L-Tryptophan + 15 L-Phenylalanine + 30 L-Lysine + 17 L-Tyrosine + 28 L-Threonine + 9 L-Cysteine + 59 L-Leucine + 20 L-Histidine + 44 L-Valine + 21 L-Proline + 34 L-Isoleucine  (cytoplasm)

7775. PAS chr4 0994 M8 GLNG Golgi N linked glycosylation I sec Och1p complex (PAS_chr4_0994_GLNG_Golgi_N_linked_glycosylation_I_sec_Och1p_complex)
   2 GDP-D-mannose + PAS_chr4_0994_M8 → 2 GDP + PAS_chr4_0994_M8_GNG_G1  (Golgi)

7776. PAS chr4 0994 M8 GLNG Golgi N linked glycosylation II sec MPOLI complex (PAS_chr4_0994_GLNG_Golgi_N_linked_glycosylation_II_sec_MPOLI_complex)
   3.6 GDP-D-mannose + PAS_chr4_0994_M8_GNG_G1 → 3.6 GDP + PAS_chr4_0994_M8_GNG_G2  (Golgi)

7777. PAS chr4 0994 M8 GLNG Golgi N linked glycosylation III sec MPoLII complex (PAS_chr4_0994_GLNG_Golgi_N_linked_glycosylation_III_sec_MPoLII_complex)
   12 GDP-D-mannose + PAS_chr4_0994_M8_GNG_G2 → 12 GDP + PAS_chr4_0994_M8_GNG_G3  (Golgi)

7778. PAS chr4 0994 M8 GLNG Golgi N linked glycosylation II sec Mnn2pA complex (PAS_chr4_0994_GLNG_Golgi_N_linked_glycosylation_II_sec_Mnn2pA_complex)
   0.4 GDP-D-mannose + PAS_chr4_0994_M8_GNG_G3 → 0.4 GDP + PAS_chr4_0994_M8_GNG_G4  (Golgi)

7779. PAS_chr4_0994_M8_GNG_G4 Mature (PAS_chr4_0994_Mature)
   PAS_chr4_0994_M8_GNG_G4 → PAS_chr4_0994_M8_GNG_G4_mature  (Golgi)

7780. PAS chr4 0994 M8 GLNG Golgi N linked glycosylation II sec Mnn2pB complex (PAS_chr4_0994_GLNG_Golgi_N_linked_glycosylation_II_sec_Mnn2pB_complex)
   0.4 GDP-D-mannose + PAS_chr4_0994_M8_GNG_G3 → 0.4 GDP + PAS_chr4_0994_M8_GNG_G4  (Golgi)

7781. PAS chr4 0994 M8 GLNG Golgi N linked glycosylation II sec Mnn2pC complex (PAS_chr4_0994_GLNG_Golgi_N_linked_glycosylation_II_sec_Mnn2pC_complex)
   0.4 GDP-D-mannose + PAS_chr4_0994_M8_GNG_G3 → 0.4 GDP + PAS_chr4_0994_M8_GNG_G4  (Golgi)

7782. r_PAS_FragB_0009_subunit_degradation
   227 H2O + 227 ATP + PAS_FragB_0009_subunit → 227 H+ + 227 Phosphate + 4 L-Glutamine + 13 L-Glutamate + 227 ADP + 3 L-Methionine + 16 L-Serine + 20 L-Alanine + 14 L-Aspartate + 10 Glycine + 6 L-Asparagine + 7 L-Arginine + 2 L-Tryptophan + 7 L-Phenylalanine + 6 L-Lysine + 4 L-Tyrosine + 9 L-Threonine + 16 L-Leucine + 2 L-Histidine + 17 L-Valine + 11 L-Proline + 9 L-Isoleucine  (cytoplasm)

7783. r_PAS_FragB_0019_subunit_degradation
   529 H2O + 529 ATP + PAS_FragB_0019_subunit → 529 H+ + 529 Phosphate + 13 L-Glutamine + 34 L-Glutamate + 529 ADP + 10 L-Methionine + 19 L-Serine + 29 L-Alanine + 29 L-Aspartate + 24 Glycine + 11 L-Asparagine + 25 L-Arginine + 6 L-Tryptophan + 16 L-Phenylalanine + 37 L-Lysine + 15 L-Tyrosine + 19 L-Threonine + 6 L-Cysteine + 40 L-Leucine + 8 L-Histidine + 26 L-Valine + 18 L-Proline + 23 L-Isoleucine  (cytoplasm)

7784. r_PAS_FragB_0040_SP_degradation
   27 H2O + 27 ATP + PAS_FragB_0040_sp → 27 H+ + 27 Phosphate + 2 L-Glutamate + 27 ADP + L-Methionine + L-Serine + L-Asparagine + 2 L-Tyrosine + 7 L-Threonine + 3 L-Leucine + L-Valine + L-Proline + 2 L-Isoleucine  (cytoplasm)

7785. r_PAS_FragB_0042_subunit_degradation
   208 H2O + 208 ATP + PAS_FragB_0042_subunit → 208 H+ + 208 Phosphate + 4 L-Glutamine + 10 L-Glutamate + 208 ADP + 7 L-Methionine + 7 L-Serine + 9 L-Alanine + 14 L-Aspartate + 12 Glycine + 7 L-Asparagine + 8 L-Arginine + 9 L-Phenylalanine + 9 L-Lysine + 3 L-Tyrosine + 9 L-Threonine + 5 L-Cysteine + 16 L-Leucine + 6 L-Histidine + 7 L-Valine + 10 L-Proline + 9 L-Isoleucine  (cytoplasm)

7786. r_PAS_FragB_0053_subunit_degradation
   1320 H2O + 1320 ATP + PAS_FragB_0053_subunit → 1320 H+ + 1320 Phosphate + 31 L-Glutamine + 61 L-Glutamate + 1320 ADP + 23 L-Methionine + 87 L-Serine + 81 L-Alanine + 51 L-Aspartate + 65 Glycine + 46 L-Asparagine + 40 L-Arginine + 6 L-Tryptophan + 40 L-Phenylalanine + 60 L-Lysine + 34 L-Tyrosine + 69 L-Threonine + 10 L-Cysteine + 103 L-Leucine + 28 L-Histidine + 62 L-Valine + 52 L-Proline + 68 L-Isoleucine  (cytoplasm)

7787. r_PAS_c034_0025_SP_degradation
   27 H2O + 27 ATP + PAS_c034_0025_sp → 27 H+ + 27 Phosphate + L-Glutamine + L-Glutamate + 27 ADP + L-Methionine + 2 L-Serine + L-Aspartate + 3 Glycine + L-Tryptophan + L-Phenylalanine + L-Lysine + 2 L-Tyrosine + L-Leucine + L-Histidine + 2 L-Valine + 2 L-Proline + L-Isoleucine  (cytoplasm)

7788. r_PAS_c034_0037_SP_degradation
   27 H2O + 27 ATP + PAS_c034_0037_sp → 27 H+ + 27 Phosphate + 2 L-Glutamine + 27 ADP + L-Methionine + 3 L-Serine + L-Alanine + L-Asparagine + L-Arginine + L-Tryptophan + 2 L-Phenylalanine + 2 L-Lysine + L-Tyrosine + L-Cysteine + 2 L-Leucine + 3 L-Isoleucine  (cytoplasm)

7789. r_PAS_c121_0002_SP_degradation
   27 H2O + 27 ATP + PAS_c121_0002_sp → 27 H+ + 27 Phosphate + L-Glutamate + 27 ADP + L-Methionine + 2 L-Alanine + 2 L-Aspartate + 3 Glycine + L-Asparagine + L-Arginine + L-Phenylalanine + 2 L-Leucine + L-Histidine + 3 L-Valine + L-Proline + 2 L-Isoleucine  (cytoplasm)

7790. r_PAS_chr1-1_0009_SP_degradation
   24 H2O + 24 ATP + PAS_chr1-1_0009_sp → 24 H+ + 24 Phosphate + L-Glutamine + 24 ADP + 2 L-Methionine + L-Serine + 2 L-Alanine + Glycine + L-Asparagine + L-Arginine + L-Tryptophan + L-Phenylalanine + 5 L-Leucine + 3 L-Isoleucine  (cytoplasm)

7791. r_PAS_chr1-1_0013_SP_degradation
   27 H2O + 27 ATP + PAS_chr1-1_0013_sp → 27 H+ + 27 Phosphate + 3 L-Glutamate + 27 ADP + L-Methionine + L-Serine + L-Alanine + 2 Glycine + L-Asparagine + 3 L-Arginine + L-Tyrosine + 4 L-Valine + 4 L-Isoleucine  (cytoplasm)

7792. r_PAS_chr1-1_0028_SP_degradation
   27 H2O + 27 ATP + PAS_chr1-1_0028_sp → 27 H+ + 27 Phosphate + L-Glutamine + 27 ADP + 2 L-Methionine + L-Serine + L-Alanine + L-Asparagine + 3 L-Arginine + L-Lysine + 2 L-Tyrosine + L-Threonine + 2 L-Leucine + L-Histidine + L-Valine + L-Proline + 3 L-Isoleucine  (cytoplasm)

7793. r_PAS_chr1-1_0044_SP_degradation
   27 H2O + 27 ATP + PAS_chr1-1_0044_sp → 27 H+ + 27 Phosphate + 27 ADP + L-Methionine + 2 L-Serine + 2 L-Alanine + Glycine + L-Tryptophan + L-Phenylalanine + L-Lysine + L-Tyrosine + 6 L-Leucine + 2 L-Valine + 3 L-Isoleucine  (cytoplasm)

7794. r_PAS_chr1-1_0047_subunit_degradation
   702 H2O + 702 ATP + PAS_chr1-1_0047_subunit → 702 H+ + 702 Phosphate + 20 L-Glutamine + 47 L-Glutamate + 702 ADP + 11 L-Methionine + 39 L-Serine + 27 L-Alanine + 22 L-Aspartate + 24 Glycine + 29 L-Asparagine + 27 L-Arginine + 3 L-Tryptophan + 33 L-Phenylalanine + 40 L-Lysine + 18 L-Tyrosine + 35 L-Threonine + 3 L-Cysteine + 54 L-Leucine + 13 L-Histidine + 29 L-Valine + 27 L-Proline + 40 L-Isoleucine  (cytoplasm)

7795. r_PAS_chr1-1_0050_subunit_degradation
   614 H2O + 614 ATP + PAS_chr1-1_0050_subunit → 614 H+ + 614 Phosphate + 13 L-Glutamine + 36 L-Glutamate + 614 ADP + 7 L-Methionine + 44 L-Serine + 56 L-Alanine + 21 L-Aspartate + 28 Glycine + 16 L-Asparagine + 17 L-Arginine + 3 L-Tryptophan + 14 L-Phenylalanine + 39 L-Lysine + 9 L-Tyrosine + 30 L-Threonine + L-Cysteine + 35 L-Leucine + 4 L-Histidine + 32 L-Valine + 35 L-Proline + 34 L-Isoleucine  (cytoplasm)

7796. r_PAS_chr1-1_0063_SP_degradation
   27 H2O + 27 ATP + PAS_chr1-1_0063_sp → 27 H+ + 27 Phosphate + 2 L-Glutamine + L-Glutamate + 27 ADP + L-Methionine + 4 L-Serine + L-Aspartate + 3 Glycine + L-Asparagine + L-Arginine + L-Tyrosine + L-Leucine + 3 L-Valine + 2 L-Isoleucine  (cytoplasm)

7797. r_PAS_chr1-1_0069_SP_degradation
   27 H2O + 27 ATP + PAS_chr1-1_0069_sp → 27 H+ + 27 Phosphate + L-Glutamine + L-Glutamate + 27 ADP + L-Methionine + 2 L-Serine + 3 L-Aspartate + L-Arginine + 2 L-Phenylalanine + 5 L-Leucine + L-Histidine + L-Valine + 2 L-Proline + L-Isoleucine  (cytoplasm)

7798. r_PAS_chr1-1_0081_SP_degradation
   27 H2O + 27 ATP + PAS_chr1-1_0081_sp → 27 H+ + 27 Phosphate + L-Glutamine + L-Glutamate + 27 ADP + L-Methionine + 4 L-Serine + 2 L-Alanine + 2 Glycine + L-Arginine + 2 L-Phenylalanine + 2 L-Lysine + L-Histidine + 2 L-Valine + L-Proline + L-Isoleucine  (cytoplasm)

7799. r_PAS_chr1-1_0103_SP_degradation
   26 H2O + 26 ATP + PAS_chr1-1_0103_sp → 26 H+ + 26 Phosphate + 2 L-Glutamine + 26 ADP + L-Methionine + 2 L-Serine + L-Alanine + L-Phenylalanine + L-Lysine + L-Tyrosine + 3 L-Threonine + 3 L-Leucine + L-Valine + 4 L-Isoleucine  (cytoplasm)

7800. r_PAS_chr1-1_0124_subunit_degradation
   119 H2O + 119 ATP + PAS_chr1-1_0124_subunit → 119 H+ + 119 Phosphate + 5 L-Glutamine + 6 L-Glutamate + 119 ADP + 3 L-Methionine + 8 L-Serine + 4 L-Alanine + 8 L-Aspartate + 3 Glycine + 7 L-Asparagine + 6 L-Arginine + L-Tryptophan + 2 L-Phenylalanine + 6 L-Lysine + 5 L-Tyrosine + L-Threonine + 3 L-Cysteine + 8 L-Leucine + 4 L-Histidine + 5 L-Valine + 4 L-Proline + 4 L-Isoleucine  (cytoplasm)

7801. r_PAS_chr1-1_0127_SP_degradation
   23 H2O + 23 ATP + PAS_chr1-1_0127_sp → 23 H+ + 23 Phosphate + 23 ADP + L-Methionine + 4 L-Serine + L-Alanine + 3 L-Phenylalanine + L-Lysine + L-Threonine + 3 L-Leucine + L-Histidine + 2 L-Valine + L-Isoleucine  (cytoplasm)

7802. r_PAS_chr1-1_0129_subunit_degradation
   521 H2O + 521 ATP + PAS_chr1-1_0129_subunit → 521 H+ + 521 Phosphate + 15 L-Glutamine + 23 L-Glutamate + 521 ADP + 6 L-Methionine + 27 L-Serine + 16 L-Alanine + 28 L-Aspartate + 19 Glycine + 26 L-Asparagine + 15 L-Arginine + 10 L-Tryptophan + 20 L-Phenylalanine + 26 L-Lysine + 15 L-Tyrosine + 19 L-Threonine + 8 L-Cysteine + 36 L-Leucine + 20 L-Histidine + 23 L-Valine + 23 L-Proline + 27 L-Isoleucine  (cytoplasm)

7803. r_PAS_chr1-1_0155_subunit_degradation
   286 H2O + 286 ATP + PAS_chr1-1_0155_subunit → 286 H+ + 286 Phosphate + 11 L-Glutamine + 19 L-Glutamate + 286 ADP + 2 L-Methionine + 21 L-Serine + 16 L-Alanine + 11 L-Aspartate + 14 Glycine + 6 L-Asparagine + 7 L-Arginine + L-Tryptophan + 5 L-Phenylalanine + 32 L-Lysine + 5 L-Tyrosine + 9 L-Threonine + L-Cysteine + 19 L-Leucine + 2 L-Histidine + 19 L-Valine + 13 L-Proline + 8 L-Isoleucine  (cytoplasm)

7804. r_PAS_chr1-1_0169_subunit_degradation
   297 H2O + 297 ATP + PAS_chr1-1_0169_subunit → 297 H+ + 297 Phosphate + 11 L-Glutamine + 19 L-Glutamate + 297 ADP + 8 L-Methionine + 8 L-Serine + 19 L-Alanine + 9 L-Aspartate + 15 Glycine + 13 L-Asparagine + 15 L-Arginine + 4 L-Tryptophan + 4 L-Phenylalanine + 11 L-Lysine + 7 L-Tyrosine + 15 L-Threonine + 2 L-Cysteine + 24 L-Leucine + 11 L-Histidine + 17 L-Valine + 7 L-Proline + 11 L-Isoleucine  (cytoplasm)

7805. r_PAS_chr1-1_0191_subunit_degradation
   266 H2O + 266 ATP + PAS_chr1-1_0191_subunit → 266 H+ + 266 Phosphate + 8 L-Glutamine + 6 L-Glutamate + 266 ADP + 3 L-Methionine + 22 L-Serine + 17 L-Alanine + 12 L-Aspartate + 13 Glycine + 13 L-Asparagine + 6 L-Arginine + 6 L-Phenylalanine + 15 L-Lysine + 3 L-Tyrosine + 18 L-Threonine + 27 L-Leucine + L-Histidine + 22 L-Valine + 5 L-Proline + 9 L-Isoleucine  (cytoplasm)

7806. r_PAS_chr1-1_0200_subunit_degradation
   553 H2O + 553 ATP + PAS_chr1-1_0200_subunit → 553 H+ + 553 Phosphate + 17 L-Glutamine + 26 L-Glutamate + 553 ADP + 7 L-Methionine + 37 L-Serine + 23 L-Alanine + 25 L-Aspartate + 26 Glycine + 25 L-Asparagine + 18 L-Arginine + 5 L-Tryptophan + 13 L-Phenylalanine + 32 L-Lysine + 18 L-Tyrosine + 18 L-Threonine + 3 L-Cysteine + 50 L-Leucine + 7 L-Histidine + 33 L-Valine + 20 L-Proline + 24 L-Isoleucine  (cytoplasm)

7807. r_PAS_chr1-1_0202_subunit_degradation
   590 H2O + 590 ATP + PAS_chr1-1_0202_subunit → 590 H+ + 590 Phosphate + 18 L-Glutamine + 29 L-Glutamate + 590 ADP + 12 L-Methionine + 35 L-Serine + 26 L-Alanine + 31 L-Aspartate + 23 Glycine + 24 L-Asparagine + 24 L-Arginine + 4 L-Tryptophan + 16 L-Phenylalanine + 21 L-Lysine + 21 L-Tyrosine + 22 L-Threonine + 4 L-Cysteine + 45 L-Leucine + 17 L-Histidine + 26 L-Valine + 26 L-Proline + 31 L-Isoleucine  (cytoplasm)

7808. r_PAS_chr1-1_0212_subunit_degradation
   481 H2O + 481 ATP + PAS_chr1-1_0212_subunit → 481 H+ + 481 Phosphate + 12 L-Glutamine + 13 L-Glutamate + 481 ADP + 7 L-Methionine + 41 L-Serine + 16 L-Alanine + 19 L-Aspartate + 26 Glycine + 15 L-Asparagine + 11 L-Arginine + L-Tryptophan + 19 L-Phenylalanine + 27 L-Lysine + 13 L-Tyrosine + 20 L-Threonine + 4 L-Cysteine + 47 L-Leucine + 12 L-Histidine + 23 L-Valine + 23 L-Proline + 22 L-Isoleucine  (cytoplasm)

7809. r_PAS_chr1-1_0215_SP_degradation
   26 H2O + 26 ATP + PAS_chr1-1_0215_sp → 26 H+ + 26 Phosphate + 26 ADP + L-Methionine + 2 L-Serine + 2 L-Alanine + 2 L-Asparagine + 2 L-Arginine + L-Phenylalanine + 4 L-Leucine + 3 L-Valine + 3 L-Isoleucine  (cytoplasm)

7810. r_PAS_chr1-1_0220_SP_degradation
   27 H2O + 27 ATP + PAS_chr1-1_0220_sp → 27 H+ + 27 Phosphate + L-Glutamate + 27 ADP + L-Methionine + 4 L-Serine + L-Alanine + 3 L-Aspartate + Glycine + 3 L-Asparagine + L-Tryptophan + L-Phenylalanine + L-Tyrosine + L-Threonine + L-Cysteine + L-Proline + L-Isoleucine  (cytoplasm)

7811. r_PAS_chr1-1_0221_subunit_degradation
   733 H2O + 733 ATP + PAS_chr1-1_0221_subunit → 733 H+ + 733 Phosphate + 13 L-Glutamine + 27 L-Glutamate + 733 ADP + 11 L-Methionine + 54 L-Serine + 29 L-Alanine + 17 L-Aspartate + 44 Glycine + 20 L-Asparagine + 18 L-Arginine + 8 L-Tryptophan + 45 L-Phenylalanine + 21 L-Lysine + 23 L-Tyrosine + 17 L-Threonine + 3 L-Cysteine + 70 L-Leucine + 10 L-Histidine + 48 L-Valine + 28 L-Proline + 59 L-Isoleucine  (cytoplasm)

7812. r_PAS_chr1-1_0233_subunit_degradation
   568 H2O + 568 ATP + PAS_chr1-1_0233_subunit → 568 H+ + 568 Phosphate + 17 L-Glutamine + 23 L-Glutamate + 568 ADP + 12 L-Methionine + 28 L-Serine + 31 L-Alanine + 30 L-Aspartate + 35 Glycine + 16 L-Asparagine + 19 L-Arginine + 5 L-Tryptophan + 17 L-Phenylalanine + 35 L-Lysine + 14 L-Tyrosine + 30 L-Threonine + L-Cysteine + 38 L-Leucine + 8 L-Histidine + 30 L-Valine + 15 L-Proline + 34 L-Isoleucine  (cytoplasm)